Pathway: Microbial metabolism in diverse environments - Staphylococcus caprae
KEGG pathway scar01120
Organism: Staphylococcus caprae (Prokaryotes > Bacteria > Bacilli > Staphylococcus)
Genes are placed on KEGG's reference pathway by orthology. The organism may not use every step.
Class: Pathway map

[Pentose phosphate pathway (Pentose phosphate cycle) (module M00004, complete in this genome)]
1. beta-D-Glucose 6-phosphate <=> D-Glucono-1,5-lactone 6-phosphate. beta-D-Glucose 6-phosphate + NADP+ <=> D-Glucono-1,5-lactone 6-phosphate + NADPH + H+ (R02736, EC 1.1.1.363, 1.1.1.49). Catalysed by glucose-6-phosphate 1-dehydrogenase: DWB96_06795. Alternatively: beta-D-Glucose 6-phosphate + NAD+ <=> D-Glucono-1,5-lactone 6-phosphate + NADH + H+ (R10907, EC 1.1.1.363). Catalysed by glucose-6-phosphate 1-dehydrogenase: DWB96_06795.
2. D-Glucono-1,5-lactone 6-phosphate <=> 6-Phospho-D-gluconate. D-Glucono-1,5-lactone 6-phosphate + H2O <=> 6-Phospho-D-gluconate (R02035, EC 3.1.1.31). Catalysed by 6-phosphogluconolactonase: DWB96_04710.
3. 6-Phospho-D-gluconate <=> D-Ribulose 5-phosphate. 6-Phospho-D-gluconate + NADP+ <=> D-Ribulose 5-phosphate + CO2 + NADPH + H+ (R01528, EC 1.1.1.44). Catalysed by 6-phosphogluconate dehydrogenase: DWB96_06775. Alternatively: 6-Phospho-D-gluconate + NAD+ <=> D-Ribulose 5-phosphate + CO2 + NADH + H+ (R10221, EC 1.1.1.343). Catalysed by 6-phosphogluconate dehydrogenase: DWB96_06775.
4. D-Ribulose 5-phosphate <=> D-Xylulose 5-phosphate (R01529, EC 5.1.3.1). Catalysed by ribulose-phosphate 3-epimerase: DWB96_08285.
5. From the product of step 3: D-Ribulose 5-phosphate <=> D-Ribose 5-phosphate. D-Ribose 5-phosphate <=> D-Ribulose 5-phosphate (R01056, EC 5.3.1.6). Catalysed by ribose 5-phosphate isomerase A: DWB96_03055.
6. D-Ribose 5-phosphate + D-Xylulose 5-phosphate <=> Sedoheptulose 7-phosphate + D-Glyceraldehyde 3-phosphate. Sedoheptulose 7-phosphate + D-Glyceraldehyde 3-phosphate <=> D-Ribose 5-phosphate + D-Xylulose 5-phosphate (R01641, EC 2.2.1.1). Catalysed by transketolase: tkt (DWB96_07660).
7. Sedoheptulose 7-phosphate + D-Glyceraldehyde 3-phosphate <=> D-Erythrose 4-phosphate + D-Fructose 6-phosphate (R08575, EC 2.2.1.2). Catalysed by transaldolase: DWB96_05515.
8. D-Erythrose 4-phosphate + D-Xylulose 5-phosphate <=> D-Fructose 6-phosphate + D-Glyceraldehyde 3-phosphate. D-Fructose 6-phosphate + D-Glyceraldehyde 3-phosphate <=> D-Erythrose 4-phosphate + D-Xylulose 5-phosphate (R01067, EC 2.2.1.1). Catalysed by transketolase: tkt.
9. D-Fructose 6-phosphate <=> alpha-D-Glucose 6-phosphate. alpha-D-Glucose 6-phosphate <=> D-Fructose 6-phosphate (R13199, EC 5.3.1.9). Catalysed by glucose-6-phosphate isomerase: DWB96_09770.
10. alpha-D-Glucose 6-phosphate <=> beta-D-Glucose 6-phosphate (R02739, EC 5.3.1.9). Catalysed by glucose-6-phosphate isomerase: DWB96_09770.

[Formaldehyde assimilation, ribulose monophosphate pathway (module M00345, complete in this genome)]
1. D-Ribulose 5-phosphate + Formaldehyde <=> D-arabino-Hex-3-ulose 6-phosphate (R05338, EC 4.1.2.43). Catalysed by 3-hexulose-6-phosphate synthase: hxlA (DWB96_11675), hxlA (DWB96_13070).
2. D-arabino-Hex-3-ulose 6-phosphate <=> D-Fructose 6-phosphate (R05339, EC 5.3.1.27). Catalysed by 6-phospho-3-hexuloisomerase: hxlB (DWB96_11670).
3. D-Fructose 6-phosphate <=> D-Fructose 1,6-bisphosphate. ATP + D-Fructose 6-phosphate <=> ADP + D-Fructose 1,6-bisphosphate (R00756, EC 2.7.1.11). Catalysed by 6-phosphofructokinase 1: pfkA (DWB96_05900).
4. D-Fructose 1,6-bisphosphate <=> D-Glyceraldehyde 3-phosphate. D-Fructose 1,6-bisphosphate <=> Glycerone phosphate + D-Glyceraldehyde 3-phosphate (R01068, EC 4.1.2.13). Catalysed by fructose-bisphosphate aldolase, class I: DWB96_01695; fructose-bisphosphate aldolase, class II: DWB96_04050.

[Assimilatory sulfate reduction, sulfate => H2S (module M00176, complete in this genome)]
1. Sulfate <=> Adenylyl sulfate. ATP + Sulfate <=> Diphosphate + Adenylyl sulfate (R00529, EC 2.7.7.4). Catalysed by sulfate adenylyltransferase: sat (DWB96_01570).
2. Adenylyl sulfate <=> 3'-Phosphoadenylyl sulfate. ATP + Adenylyl sulfate <=> ADP + 3'-Phosphoadenylyl sulfate (R00509, EC 2.7.1.25). Catalysed by adenylylsulfate kinase: cysC (DWB96_01575).
3. 3'-Phosphoadenylyl sulfate <=> Sulfite. Thioredoxin + 3'-Phosphoadenylyl sulfate <=> Thioredoxin disulfide + Sulfite + Adenosine 3',5'-bisphosphate (R02021, EC 1.8.4.8). Catalysed by phosphoadenosine phosphosulfate reductase: DWB96_01540.
4. Sulfite <=> Hydrogen sulfide. Hydrogen sulfide + 3 NADP+ + 3 H2O <=> Sulfite + 3 NADPH + 3 H+ (R00858, EC 1.8.1.2). Catalysed by sulfite reductase (NADPH) flavoprotein alpha-component: DWB96_01545; sulfite reductase (NADPH) hemoprotein beta-component: cysI (DWB96_01550).

[Phosphate acetyltransferase-acetate kinase pathway, acetyl-CoA => acetate (module M00579, complete in this genome)]
1. Acetyl-CoA <=> Acetyl phosphate. Acetyl-CoA + Orthophosphate <=> CoA + Acetyl phosphate (R00230, EC 2.3.1.8). Catalysed by phosphate acetyltransferase: pta (DWB96_11590).
2. Acetyl phosphate <=> Acetate. ATP + Acetate <=> ADP + Acetyl phosphate (R00315, EC 2.7.2.1). Catalysed by acetate kinase: DWB96_05840.

[Reductive pentose phosphate cycle (Calvin cycle) (module M00165, partly present)]
1. CO2 + D-Ribulose 1,5-bisphosphate <=> 3-Phospho-D-glycerate. Reaction R00024. No gene is listed for this step.
2. 3-Phospho-D-glycerate <=> 3-Phospho-D-glyceroyl phosphate. ATP + 3-Phospho-D-glycerate <=> ADP + 3-Phospho-D-glyceroyl phosphate (R01512, EC 2.7.2.3). Catalysed by phosphoglycerate kinase: pgk (DWB96_10340).
3. 3-Phospho-D-glyceroyl phosphate <=> D-Glyceraldehyde 3-phosphate. D-Glyceraldehyde 3-phosphate + Orthophosphate + NAD+ <=> 3-Phospho-D-glyceroyl phosphate + NADH + H+ (R01061, EC 1.2.1.12, 1.2.1.59). Catalysed by glyceraldehyde 3-phosphate dehydrogenase (phosphorylating): gap (DWB96_10345); glyceraldehyde-3-phosphate dehydrogenase (NAD(P)+) (phosphorylating): gap (DWB96_05950). Alternatively: D-Glyceraldehyde 3-phosphate + Orthophosphate + NADP+ <=> 3-Phospho-D-glyceroyl phosphate + NADPH + H+ (R01063, EC 1.2.1.59). Catalysed by glyceraldehyde-3-phosphate dehydrogenase (NAD(P)+) (phosphorylating): gap.
4. D-Glyceraldehyde 3-phosphate <=> Glycerone phosphate (R01015, EC 5.3.1.1). Catalysed by triosephosphate isomerase (TIM): DWB96_10335.
5. D-Glyceraldehyde 3-phosphate + Glycerone phosphate <=> D-Fructose 1,6-bisphosphate. Reaction R01068 (DWB96_01695, DWB96_04050), as in step 4 of module M00345.
6. D-Fructose 1,6-bisphosphate <=> D-Fructose 6-phosphate. D-Fructose 1,6-bisphosphate + H2O <=> D-Fructose 6-phosphate + Orthophosphate (R00762, EC 3.1.3.11). Catalysed by fructose-1,6-bisphosphatase III: DWB96_02270.
7. D-Fructose 6-phosphate + D-Glyceraldehyde 3-phosphate <=> D-Erythrose 4-phosphate + D-Xylulose 5-phosphate. Reaction R01067 (tkt), as in step 8 of module M00004.
8. D-Erythrose 4-phosphate + Glycerone phosphate <=> Sedoheptulose 1,7-bisphosphate. Sedoheptulose 1,7-bisphosphate <=> Glycerone phosphate + D-Erythrose 4-phosphate (R01829, EC 4.1.2.13). Catalysed by fructose-bisphosphate aldolase, class I: DWB96_01695; fructose-bisphosphate aldolase, class II: DWB96_04050.
9. From the product of step 7: D-Erythrose 4-phosphate + D-Fructose 6-phosphate <=> Sedoheptulose 7-phosphate + D-Glyceraldehyde 3-phosphate. Reaction R08575 (DWB96_05515), as in step 7 of module M00004.
10. From the product of step 8: Sedoheptulose 1,7-bisphosphate <=> Sedoheptulose 7-phosphate. Reaction R01845. No gene is listed for this step.
11. Sedoheptulose 7-phosphate + D-Glyceraldehyde 3-phosphate <=> D-Ribose 5-phosphate + D-Xylulose 5-phosphate. Reaction R01641 (tkt), as in step 6 of module M00004.
12. D-Ribose 5-phosphate <=> D-Ribulose 5-phosphate. Reaction R01056 (DWB96_03055), as in step 5 of module M00004.
13. From the product of step 11: D-Xylulose 5-phosphate <=> D-Ribulose 5-phosphate. Reaction R01529 (DWB96_08285), as in step 4 of module M00004.
14. D-Ribulose 5-phosphate <=> D-Ribulose 1,5-bisphosphate. Reaction R01523. No gene is listed for this step.

[Reductive citrate cycle (Arnon-Buchanan cycle) (module M00173, partly present)]
1. Acetyl-CoA <=> Pyruvate. 2 Reduced ferredoxin + Acetyl-CoA + CO2 + 2 H+ <=> 2 Oxidized ferredoxin + Pyruvate + CoA (R01196, EC 1.2.7.11). Catalysed by 2-oxoglutarate/2-oxoacid ferredoxin oxidoreductase subunit alpha: DWB96_07940; 2-oxoglutarate/2-oxoacid ferredoxin oxidoreductase subunit beta: DWB96_07935.
2. Pyruvate <=> Phosphoenolpyruvate. ATP + Pyruvate + Orthophosphate <=> AMP + Phosphoenolpyruvate + Diphosphate (R00206, EC 2.7.9.1). Catalysed by pyruvate, orthophosphate dikinase: DWB96_01655.
3. Phosphoenolpyruvate <=> Oxaloacetate. Reaction R00345. No gene is listed for this step.
- Alternative to steps 2-3: Pyruvate <=> Oxaloacetate. ATP + Pyruvate + HCO3- <=> ADP + Orthophosphate + Oxaloacetate (R00344, EC 6.4.1.1). Catalysed by pyruvate carboxylase: DWB96_09115.
4. Oxaloacetate <=> (S)-Malate. (S)-Malate + NAD+ <=> Oxaloacetate + NADH + H+ (R00342, EC 1.1.1.37). Catalysed by malate dehydrogenase: mdh (DWB96_10790).
5. (S)-Malate <=> Fumarate. (S)-Malate <=> Fumarate + H2O (R01082, EC 4.2.1.2). Catalysed by fumarate hydratase, class II: fumC (DWB96_05300).
6. Fumarate <=> Succinate. Quinone + Succinate <=> Hydroquinone + Fumarate (R02164, EC 1.3.5.1). Catalysed by succinate dehydrogenase flavoprotein subunit: DWB96_08895; succinate dehydrogenase iron-sulfur subunit: DWB96_08890; succinate dehydrogenase cytochrome b subunit: DWB96_08900.
7. Succinate <=> Succinyl-CoA. ATP + Succinate + CoA <=> ADP + Orthophosphate + Succinyl-CoA (R00405, EC 6.2.1.5). Catalysed by succinyl-CoA synthetase alpha subunit: DWB96_08150; succinyl-CoA synthetase beta subunit: DWB96_08155.
8. Succinyl-CoA <=> 2-Oxoglutarate. 2 Reduced ferredoxin + Succinyl-CoA + CO2 + 2 H+ <=> 2 Oxidized ferredoxin + 2-Oxoglutarate + CoA (R01197, EC 1.2.7.11, 1.2.7.3). Catalysed by 2-oxoglutarate/2-oxoacid ferredoxin oxidoreductase subunit alpha: DWB96_07940; 2-oxoglutarate/2-oxoacid ferredoxin oxidoreductase subunit beta: DWB96_07935.
9. 2-Oxoglutarate <=> Isocitrate. Isocitrate + NADP+ <=> 2-Oxoglutarate + CO2 + NADPH + H+ (R00267, EC 1.1.1.42). Catalysed by isocitrate dehydrogenase: DWB96_05920.
10. Isocitrate <=> cis-Aconitate. Isocitrate <=> cis-Aconitate + H2O (R01900, EC 4.2.1.3). Catalysed by aconitate hydratase: acnA (DWB96_07625).
11. cis-Aconitate <=> Citrate. Citrate <=> cis-Aconitate + H2O (R01325, EC 4.2.1.3). Catalysed by aconitate hydratase: acnA.
12. Citrate <=> (3S)-Citryl-CoA. Reaction R01322. No gene is listed for this step.
13. (3S)-Citryl-CoA <=> Oxaloacetate + Acetyl-CoA. Reaction R00354. No gene is listed for this step.

[Methylcitrate cycle (module M00982, partly present)]
1. Oxaloacetate + Propanoyl-CoA <=> 2-Methylcitrate. Reaction R00931. No gene is listed for this step.
2. 2-Methylcitrate <=> 2-Methyl-trans-aconitate. Reaction R11263. No gene is listed for this step.
3. 2-Methyl-trans-aconitate <=> (Z)-But-2-ene-1,2,3-tricarboxylate. Reaction R11264. No gene is listed for this step.
4. (Z)-But-2-ene-1,2,3-tricarboxylate <=> (2S,3R)-3-Hydroxybutane-1,2,3-tricarboxylate. (2S,3R)-3-Hydroxybutane-1,2,3-tricarboxylate <=> (Z)-But-2-ene-1,2,3-tricarboxylate + H2O (R04425, EC 4.2.1.99). Catalysed by aconitate hydratase A / 2-methylisocitrate dehydratase: acnA.
5. (2S,3R)-3-Hydroxybutane-1,2,3-tricarboxylate <=> Succinate. Reaction R00409. No gene is listed for this step.
6. Succinate <=> Fumarate. Reaction R02164 (DWB96_08895, DWB96_08890, DWB96_08900), as in step 6 of module M00173.
7. Fumarate <=> (S)-Malate. Reaction R01082 (fumC), as in step 5 of module M00173.
8. (S)-Malate <=> Oxaloacetate. Reaction R00342 (mdh), as in step 4 of module M00173. Alternatively: (S)-Malate + Quinone <=> Oxaloacetate + Hydroquinone (R00361, EC 1.1.5.4). Catalysed by malate dehydrogenase (quinone): mqo (DWB96_00800), mqo (DWB96_01665), DWB96_02915, mqo (DWB96_13060).

[Assimilatory nitrate reduction, nitrate => ammonia (module M00531, partly present)]
1. Nitrate <=> Nitrite. Nitrite + Acceptor + H2O <=> Nitrate + Reduced acceptor (R00798, EC 1.7.99.-). Catalysed by nitrate reductase / nitrite oxidoreductase, alpha subunit: DWB96_02715; nitrate reductase / nitrite oxidoreductase, beta subunit: narH (DWB96_02720); nitrate reductase gamma subunit: narI (DWB96_02730).
2. Nitrite <=> Ammonia. Ammonia + 3 NAD+ + 2 H2O <=> Nitrite + 3 NADH + 3 H+ (R00787, EC 1.7.1.4). Catalysed by nitrite reductase [NAD(P)H] small subunit: nirD (DWB96_02705); nitrite reductase [NAD(P)H] large subunit: DWB96_02700. Alternatively: Ammonia + 3 NADP+ + 2 H2O <=> Nitrite + 3 NADPH + 3 H+ (R00789, EC 1.7.1.4). Catalysed by nitrite reductase [NAD(P)H] small subunit: nirD; nitrite reductase [NAD(P)H] large subunit: DWB96_02700.

[Further reactions]
- Acetyl-CoA <=> Malonyl-CoA. ATP + Acetyl-CoA + HCO3- <=> ADP + Orthophosphate + Malonyl-CoA (R00742, EC 6.4.1.2). Catalysed by acetyl-CoA carboxylase, biotin carboxylase subunit: DWB96_06305, accC (DWB96_06700); acetyl-CoA carboxylase carboxyl transferase subunit alpha: DWB96_05895; acetyl-CoA carboxylase carboxyl transferase subunit beta: DWB96_05890; acetyl-CoA carboxylase biotin carboxyl carrier protein: DWB96_06300, accB (DWB96_06695).
- Acetoacetyl-CoA <=> Acetyl-CoA. 2 Acetyl-CoA <=> CoA + Acetoacetyl-CoA (R00238, EC 2.3.1.9). Catalysed by acetyl-CoA C-acetyltransferase: DWB96_11655, DWB96_12845.
- Catechol <=> 2-Hydroxymuconate semialdehyde. Catechol + Oxygen <=> 2-Hydroxymuconate semialdehyde (R00816, EC 1.13.11.2). Catalysed by catechol 2,3-dioxygenase: DWB96_02240, DWB96_08425.
- 2-Hydroxymuconate <=> gamma-Oxalocrotonate (R03966, EC 5.3.2.6). Catalysed by 4-oxalocrotonate tautomerase: DWB96_07565.
- 2-Hydroxy-2,4-pentadienoate <=> 4-Hydroxy-2-oxopentanoate. 2-Hydroxy-2,4-pentadienoate + H2O <=> 4-Hydroxy-2-oxopentanoate (R02601, EC 4.2.1.80). Catalysed by 2-keto-4-pentenoate hydratase: DWB96_12555.
- 4-Methylcatechol <=> 2-Hydroxy-5-methyl-cis,cis-muconic semialdehyde. 4-Methylcatechol + Oxygen <=> 2-Hydroxy-5-methyl-cis,cis-muconic semialdehyde (R05295, EC 1.13.11.2). Catalysed by catechol 2,3-dioxygenase: DWB96_02240, DWB96_08425.
- 2-Hydroxy-5-methyl-cis,cis-muconate <=> 2-Oxo-5-methyl-cis-muconate (R05389, EC 5.3.2.6). Catalysed by 4-oxalocrotonate tautomerase: DWB96_07565.
- Oxaloacetate + Acetyl-CoA <=> Citrate. Citrate + CoA <=> Acetyl-CoA + H2O + Oxaloacetate (R00351, EC 2.3.3.1). Catalysed by citrate synthase: DWB96_05915.
- Isocitrate <=> Oxalosuccinate. Isocitrate + NADP+ <=> Oxalosuccinate + NADPH + H+ (R01899, EC 1.1.1.42). Catalysed by isocitrate dehydrogenase: DWB96_05920.
- Oxalosuccinate <=> 2-Oxoglutarate. Oxalosuccinate <=> 2-Oxoglutarate + CO2 (R00268, EC 1.1.1.42). Catalysed by isocitrate dehydrogenase: DWB96_05920.
- 2-Oxoglutarate <=> L-Glutamate. L-Glutamate + NADP+ + H2O <=> 2-Oxoglutarate + Ammonia + NADPH + H+ (R00248, EC 1.4.1.13). Catalysed by glutamate synthase (NADPH) large chain: DWB96_12325; glutamate synthase (NADPH) small chain: DWB96_12320.
- 5-Oxopentanoate <=> Glutarate. 5-Oxopentanoate + NAD+ + H2O <=> Glutarate + NADH + H+ (R02401, EC 1.2.1.20). Catalysed by succinate-semialdehyde dehydrogenase / glutarate-semialdehyde dehydrogenase: DWB96_00690.
- Glycine <=> L-Serine. 5,10-Methylenetetrahydrofolate + Glycine + H2O <=> Tetrahydrofolate + L-Serine (R00945, EC 2.1.2.1). Catalysed by glycine hydroxymethyltransferase: DWB96_04110.
- Hydroxypyruvate <=> D-Glycerate. D-Glycerate + NAD+ <=> Hydroxypyruvate + NADH + H+ (R01388, EC 1.1.1.26). Catalysed by glyoxylate reductase: DWB96_09930.
- D-Glycerate <=> 2-Phospho-D-glycerate. D-Glycerate + ATP <=> 2-Phospho-D-glycerate + ADP (R08572, EC 2.7.1.165). Catalysed by glycerate 2-kinase: DWB96_02590, DWB96_10515.
- 2-Phospho-D-glycerate <=> Phosphoenolpyruvate. 2-Phospho-D-glycerate <=> Phosphoenolpyruvate + H2O (R00658, EC 4.2.1.11). Catalysed by enolase 1/2/3: DWB96_10325.
- 4-Methylbenzyl alcohol <=> p-Tolualdehyde. 4-Methylbenzyl alcohol + NAD+ <=> p-Tolualdehyde + NADH + H+ (R05282, EC 1.1.1.90). Catalysed by aryl-alcohol dehydrogenase: DWB96_00485.
- 2-Methylbenzyl alcohol <=> 2-Methylbenzaldehyde. 2-Methylbenzyl alcohol + NAD+ <=> 2-Methylbenzaldehyde + NADH + H+ (R05348, EC 1.1.1.90). Catalysed by aryl-alcohol dehydrogenase: DWB96_00485.
- 3-Methylbenzyl alcohol <=> 3-Methylbenzaldehyde. 3-Methylbenzyl alcohol + NAD+ <=> 3-Methylbenzaldehyde + NADH + H+ (R05347, EC 1.1.1.90). Catalysed by aryl-alcohol dehydrogenase: DWB96_00485.
- Acetate <=> Acetyl-CoA. ATP + Acetate + CoA <=> AMP + Diphosphate + Acetyl-CoA (R00235, EC 6.2.1.1). Catalysed by acetyl-CoA synthetase: DWB96_01650, DWB96_05725.
- Formate + Tetrahydrofolate <=> 10-Formyltetrahydrofolate. Tetrahydrofolate + Formate + ATP <=> ADP + Orthophosphate + 10-Formyltetrahydrofolate (R00943, EC 6.3.4.3). Catalysed by formate--tetrahydrofolate ligase: DWB96_05730.
- 10-Formyltetrahydrofolate <=> 5,10-Methenyltetrahydrofolate. 5,10-Methenyltetrahydrofolate + H2O <=> 10-Formyltetrahydrofolate + H+ (R01655, EC 3.5.4.9). Catalysed by methylenetetrahydrofolate dehydrogenase (NADP+) / methenyltetrahydrofolate cyclohydrolase: folD (DWB96_09370).
- 5,10-Methenyltetrahydrofolate <=> 5,10-Methylenetetrahydrofolate. 5,10-Methylenetetrahydrofolate + NADP+ <=> 5,10-Methenyltetrahydrofolate + NADPH (R01220, EC 1.5.1.5). Catalysed by methylenetetrahydrofolate dehydrogenase (NADP+) / methenyltetrahydrofolate cyclohydrolase: folD.
- 5,10-Methylenetetrahydrofolate <=> 5-Methyltetrahydrofolate. 5-Methyltetrahydrofolate + NAD+ <=> 5,10-Methylenetetrahydrofolate + NADH + H+ (R07168, EC 1.5.1.54). Catalysed by methionine synthase / methylenetetrahydrofolate reductase (NADH): DWB96_12830.
- (2R)-3-Sulfolactate <=> 3-Sulfopyruvate. (2R)-3-Sulfolactate + NAD+ <=> 3-Sulfopyruvate + NADH + H+ (R07136, EC 1.1.1.37). Catalysed by malate dehydrogenase: mdh.
- L-Aspartate <=> 4-Phospho-L-aspartate. ATP + L-Aspartate <=> ADP + 4-Phospho-L-aspartate (R00480, EC 2.7.2.4). Catalysed by aspartate kinase: DWB96_07410, DWB96_07735.
- 4-Phospho-L-aspartate <=> L-Aspartate 4-semialdehyde. L-Aspartate 4-semialdehyde + Orthophosphate + NADP+ <=> 4-Phospho-L-aspartate + NADPH + H+ (R02291, EC 1.2.1.11). Catalysed by aspartate-semialdehyde dehydrogenase: DWB96_07405.
- Oxaloacetate <=> Phosphoenolpyruvate. ATP + Oxaloacetate <=> ADP + Phosphoenolpyruvate + CO2 (R00341, EC 4.1.1.49). Catalysed by phosphoenolpyruvate carboxykinase (ATP): pckA (DWB96_05480).
- Benzyl alcohol <=> Benzaldehyde. Benzyl alcohol + NAD+ <=> Benzaldehyde + NADH + H+ (R01763, EC 1.1.1.90). Catalysed by aryl-alcohol dehydrogenase: DWB96_00485.
- Nitrate <=> Nitrite. Nitrate + Hydroquinone <=> Nitrite + Quinone + H2O (R09497, EC 1.7.5.1). Catalysed by nitrate reductase / nitrite oxidoreductase, alpha subunit: DWB96_02715; nitrate reductase / nitrite oxidoreductase, beta subunit: narH; nitrate reductase gamma subunit: narI.
- Thiosulfate <=> Tetrathionate. 2 Thiosulfate + Decylubiquinone <=> Tetrathionate + Decylubiquinol (R07177, EC 1.8.5.2). Catalysed by thiosulfate dehydrogenase (quinone) large subunit: DWB96_10700.
- Acetaldehyde <=> Acetate. Acetaldehyde + NAD+ + H2O <=> Acetate + NADH + H+ (R00710, EC 1.2.1.3). Catalysed by aldehyde dehydrogenase (NAD+): DWB96_02235, DWB96_04065.
- Glycolaldehyde <=> Glycolate. Glycolaldehyde + NAD+ + H2O <=> Glycolate + NADH + H+ (R01333, EC 1.2.1.21). Catalysed by lactaldehyde dehydrogenase / glycolaldehyde dehydrogenase: DWB96_02255.
- Glycolate <=> Glyoxylate. Glycolate + NAD+ <=> Glyoxylate + NADH + H+ (R00717, EC 1.1.1.26). Catalysed by glyoxylate reductase: DWB96_09930.
- Pyruvate <=> Phosphoenolpyruvate. ATP + Pyruvate <=> ADP + Phosphoenolpyruvate (R00200, EC 2.7.1.40). Catalysed by pyruvate kinase: pyk (DWB96_05905).
- Pyruvate <=> Acetyl-CoA. Pyruvate + CoA + NAD+ <=> Acetyl-CoA + CO2 + NADH + H+ (R00209, EC 1.2.1.104). Catalysed by pyruvate dehydrogenase E1 component subunit alpha: pdhA (DWB96_09220); pyruvate dehydrogenase E1 component subunit beta: DWB96_09215; dihydrolipoyl dehydrogenase: lpdA (DWB96_06740), lpdA (DWB96_09205); pyruvate dehydrogenase E2 component (dihydrolipoyllysine-residue acetyltransferase): DWB96_09210.
- Succinate semialdehyde <=> Succinate. Succinate semialdehyde + NAD+ + H2O <=> Succinate + NADH + H+ (R00713, EC 1.2.1.16). Catalysed by succinate-semialdehyde dehydrogenase / glutarate-semialdehyde dehydrogenase: DWB96_00690.
- Succinate semialdehyde <=> Succinate. Succinate semialdehyde + NADP+ + H2O <=> Succinate + NADPH + H+ (R00714, EC 1.2.1.16, 1.2.1.79). Catalysed by succinate-semialdehyde dehydrogenase / glutarate-semialdehyde dehydrogenase: DWB96_00690.
- L-Glutamate <=> L-Glutamine. 2 L-Glutamate + NADP+ <=> L-Glutamine + 2-Oxoglutarate + NADPH + H+ (R00114, EC 1.4.1.13). Catalysed by glutamate synthase (NADPH) large chain: DWB96_12325; glutamate synthase (NADPH) small chain: DWB96_12320.
- L-Glutamate <=> 2-Oxoglutarate. L-Glutamate + NAD+ + H2O <=> 2-Oxoglutarate + Ammonia + NADH + H+ (R00243, EC 1.4.1.2). Catalysed by glutamate dehydrogenase: DWB96_09790.
- 2-Oxoglutarate <=> Succinyl-CoA. 2-Oxoglutarate + CoA + NAD+ <=> Succinyl-CoA + CO2 + NADH + H+ (R08549, EC 1.2.1.105). Catalysed by 2-oxoglutarate dehydrogenase E1 component: DWB96_07210; dihydrolipoyl dehydrogenase: lpdA; 2-oxoglutarate dehydrogenase E2 component (dihydrolipoamide succinyltransferase): sucB (DWB96_07215).
- 4-Aminobutanoate <=> Succinate semialdehyde. 4-Aminobutanoate + 2-Oxoglutarate <=> Succinate semialdehyde + L-Glutamate (R01648, EC 2.6.1.19). Catalysed by 4-aminobutyrate aminotransferase: DWB96_01725.
- L-Glutamyl-tRNA(Glu) <=> (S)-4-Amino-5-oxopentanoate. L-Glutamyl-tRNA(Glu) + NADPH + H+ <=> (S)-4-Amino-5-oxopentanoate + tRNA(Glu) + NADP+ (R04109, EC 1.2.1.70). Catalysed by glutamyl-tRNA reductase: DWB96_06020.
- (S)-4-Amino-5-oxopentanoate <=> 5-Aminolevulinate. 5-Aminolevulinate <=> (S)-4-Amino-5-oxopentanoate (R02272, EC 5.4.3.8). Catalysed by glutamate-1-semialdehyde 2,1-aminomutase: DWB96_05075, hemL (DWB96_06045).
- 5-Aminolevulinate <=> Porphobilinogen. 2 5-Aminolevulinate <=> Porphobilinogen + 2 H2O (R00036, EC 4.2.1.24). Catalysed by porphobilinogen synthase: DWB96_06040.
- Porphobilinogen <=> Hydroxymethylbilane. 4 Porphobilinogen + H2O <=> Hydroxymethylbilane + 4 Ammonia (R00084, EC 2.5.1.61). Catalysed by hydroxymethylbilane synthase: DWB96_06030.
- Hydroxymethylbilane <=> Uroporphyrinogen III. Hydroxymethylbilane <=> Uroporphyrinogen III + H2O (R03165, EC 4.2.1.75). Catalysed by uroporphyrinogen-III synthase: DWB96_06035.
- Uroporphyrinogen III <=> Precorrin 2. 2 S-Adenosyl-L-methionine + Uroporphyrinogen III <=> 2 S-Adenosyl-L-homocysteine + Precorrin 2 (R03194, EC 2.1.1.107). Catalysed by uroporphyrin-III C-methyltransferase: cobA (DWB96_01555), cobA (DWB96_02710).
- 3-Phospho-D-glycerate <=> 3-Phosphonooxypyruvate. 3-Phospho-D-glycerate + NAD+ <=> 3-Phosphonooxypyruvate + NADH + H+ (R01513, EC 1.1.1.95). Catalysed by D-3-phosphoglycerate dehydrogenase / 2-oxoglutarate reductase: DWB96_05775.
- D-Ribose 5-phosphate <=> 5-Phospho-alpha-D-ribose 1-diphosphate. ATP + D-Ribose 5-phosphate <=> AMP + 5-Phospho-alpha-D-ribose 1-diphosphate (R01049, EC 2.7.6.1). Catalysed by ribose-phosphate pyrophosphokinase: DWB96_12155.
- D-Lysine <=> 6-Amino-2-oxohexanoate. D-Lysine + 2-Oxo acid <=> 6-Amino-2-oxohexanoate + D-Amino acid (R02851, EC 2.6.1.21). Catalysed by D-alanine transaminase: dat (DWB96_05640).
- L-Serine <=> O-Acetyl-L-serine. L-Serine + Acetyl-CoA <=> O-Acetyl-L-serine + CoA (R00586, EC 2.3.1.30). Catalysed by serine O-acetyltransferase: cysE (DWB96_11925).
- Hydrogen sulfide + O-Acetyl-L-serine <=> Acetate + L-Cysteine. O-Acetyl-L-serine + Hydrogen sulfide <=> L-Cysteine + Acetate (R00897, EC 2.5.1.47). Catalysed by cysteine synthase: cysK (DWB96_12090).
- L-Serine <=> 5,10-Methylenetetrahydromethanopterin. L-Serine + 5,6,7,8-Tetrahydromethanopterin <=> 5,10-Methylenetetrahydromethanopterin + Glycine + H2O (R09099, EC 2.1.2.1). Catalysed by glycine hydroxymethyltransferase: DWB96_04110.
- 2-Phospho-D-glycerate <=> 3-Phospho-D-glycerate (R01518, EC 5.4.2.11, 5.4.2.12). Catalysed by 2,3-bisphosphoglycerate-dependent phosphoglycerate mutase: DWB96_02610, DWB96_12580; 2,3-bisphosphoglycerate-independent phosphoglycerate mutase: DWB96_10330.
- alpha-D-Glucose 6-phosphate <=> beta-D-Fructose 6-phosphate (R02740, EC 5.3.1.9). Catalysed by glucose-6-phosphate isomerase: DWB96_09770.
- Formate <=> CO2. Formate + NAD+ <=> H+ + CO2 + NADH (R00519, EC 1.17.1.9). Catalysed by formate dehydrogenase: DWB96_11050; formate dehydrogenase major subunit: DWB96_03200.
- 2,3-Dihydroxytoluene <=> 2-Hydroxy-6-keto-2,4-heptadienoate. 2,3-Dihydroxytoluene + Oxygen <=> 2-Hydroxy-6-keto-2,4-heptadienoate (R04089, EC 1.13.11.2). Catalysed by catechol 2,3-dioxygenase: DWB96_02240, DWB96_08425.
- D-Gluconic acid <=> 6-Phospho-D-gluconate. ATP + D-Gluconic acid <=> ADP + 6-Phospho-D-gluconate (R01737, EC 2.7.1.12). Catalysed by gluconokinase: gntK (DWB96_02345).
- L-Aspartate 4-semialdehyde <=> (2S,4S)-4-Hydroxy-2,3,4,5-tetrahydrodipicolinate. L-Aspartate 4-semialdehyde + Pyruvate <=> (2S,4S)-4-Hydroxy-2,3,4,5-tetrahydrodipicolinate + H2O (R10147, EC 4.3.3.7). Catalysed by 4-hydroxy-tetrahydrodipicolinate synthase: DWB96_07400.
- Urea <=> HCO3- + Ammonia. Urea + 2 H2O <=> HCO3- + 2 Ammonia (R13420, EC 3.5.1.5). Catalysed by urease subunit alpha: ureC (DWB96_03305); urease subunit beta: DWB96_03310; urease subunit gamma: DWB96_03315.
- Ammonia <=> L-Glutamine. ATP + L-Glutamate + Ammonia <=> ADP + Orthophosphate + L-Glutamine (R00253, EC 6.3.1.2). Catalysed by glutamine synthetase: glnA (DWB96_07840).
- 3'-Phosphoadenylyl sulfate <=> Adenylyl sulfate. 3'-Phosphoadenylyl sulfate + H2O <=> Adenylyl sulfate + Orthophosphate (R00508, EC 3.1.3.7). Catalysed by bifunctional oligoribonuclease and PAP phosphatase NrnA: DWB96_05875.
- O-Succinyl-L-homoserine + Hydrogen sulfide <=> L-Homocysteine + Succinate (R01288, EC 2.5.1.48). Catalysed by cystathionine gamma-synthase: DWB96_12820.
- Carbamoyl phosphate <=> Ammonia + CO2. ATP + Ammonia + HCO3- <=> ADP + Carbamoyl phosphate + H2O (R00150, EC 2.7.2.2). Catalysed by carbamate kinase: arcC (DWB96_00515), arcC (DWB96_01305).
- D-Glucose 1-phosphate <=> UDP-glucose. UTP + D-Glucose 1-phosphate <=> Diphosphate + UDP-glucose (R00289, EC 2.7.7.9). Catalysed by UTP--glucose-1-phosphate uridylyltransferase: galU (DWB96_02355).
- (R)-Lactate <=> Pyruvate. (R)-Lactate + NAD+ <=> Pyruvate + NADH + H+ (R00704, EC 1.1.1.28). Catalysed by D-lactate dehydrogenase: DWB96_02225.
- D-Fructose 1-phosphate <=> Glycerone phosphate. D-Fructose 1-phosphate <=> Glycerone phosphate + D-Glyceraldehyde (R02568, EC 4.1.2.13). Catalysed by fructose-bisphosphate aldolase, class I: DWB96_01695; fructose-bisphosphate aldolase, class II: DWB96_04050.
- alpha-D-Glucose <=> beta-D-Glucose (R01602, EC 5.1.3.3). Catalysed by aldose 1-epimerase: DWB96_03050.
- beta-D-Glucose <=> D-Glucono-1,5-lactone. beta-D-Glucose + NAD+ <=> D-Glucono-1,5-lactone + NADH + H+ (R01520, EC 1.1.1.47). Catalysed by glucose 1-dehydrogenase: DWB96_03460.
- beta-D-Glucose <=> D-Glucono-1,5-lactone. beta-D-Glucose + NADP+ <=> D-Glucono-1,5-lactone + NADPH + H+ (R01521, EC 1.1.1.47). Catalysed by glucose 1-dehydrogenase: DWB96_03460.
- beta-D-Glucose <=> beta-D-Glucose 6-phosphate. ATP + beta-D-Glucose <=> ADP + beta-D-Glucose 6-phosphate (R01600, EC 2.7.1.2). Catalysed by glucokinase: DWB96_06575.
- alpha-D-Glucose <=> alpha-D-Glucose 6-phosphate. ATP + alpha-D-Glucose <=> ADP + alpha-D-Glucose 6-phosphate (R01786, EC 2.7.1.2). Catalysed by glucokinase: DWB96_06575.
- D-Glucose 1-phosphate <=> alpha-D-Glucose 6-phosphate (R00959, EC 5.4.2.2). Catalysed by phosphoglucomutase: DWB96_09415.
- Benzoyl phosphate <=> Benzoate. Benzoyl phosphate + H2O <=> Benzoate + Orthophosphate (R01421, EC 3.6.1.7). Catalysed by acylphosphatase: DWB96_07360.
- L-Homoserine <=> O-Phospho-L-homoserine. ATP + L-Homoserine <=> ADP + O-Phospho-L-homoserine (R01771, EC 2.7.1.39). Catalysed by homoserine kinase: DWB96_07720.
- O-Phospho-L-homoserine <=> L-Threonine. O-Phospho-L-homoserine + H2O <=> L-Threonine + Orthophosphate (R01466, EC 4.2.3.1). Catalysed by threonine synthase: DWB96_07725.
- L-Threonine <=> Glycine. L-Threonine <=> Glycine + Acetaldehyde (R00751, EC 4.1.2.48). Catalysed by threonine aldolase: DWB96_07795.
- L-Homoserine <=> L-Aspartate 4-semialdehyde. L-Homoserine + NAD+ <=> L-Aspartate 4-semialdehyde + NADH + H+ (R01773, EC 1.1.1.3). Catalysed by homoserine dehydrogenase: DWB96_07730.
- L-Homoserine <=> L-Aspartate 4-semialdehyde. L-Homoserine + NADP+ <=> L-Aspartate 4-semialdehyde + NADPH + H+ (R01775, EC 1.1.1.3). Catalysed by homoserine dehydrogenase: DWB96_07730.
- L-Homoserine <=> O-Succinyl-L-homoserine. Succinyl-CoA + L-Homoserine <=> CoA + O-Succinyl-L-homoserine (R01777, EC 2.3.1.46). Catalysed by homoserine O-acetyltransferase/O-succinyltransferase: DWB96_00060.
- (S)-Lactaldehyde <=> (S)-Lactate. (S)-Lactaldehyde + NAD+ + H2O <=> (S)-Lactate + NADH + H+ (R01446, EC 1.2.1.22). Catalysed by lactaldehyde dehydrogenase / glycolaldehyde dehydrogenase: DWB96_02255.
- (S)-Lactate <=> Pyruvate. (S)-Lactate + NAD+ <=> Pyruvate + NADH + H+ (R00703, EC 1.1.1.27). Catalysed by L-lactate dehydrogenase: DWB96_01760.
- N-Succinyl-LL-2,6-diaminoheptanedioate <=> LL-2,6-Diaminoheptanedioate. N-Succinyl-LL-2,6-diaminoheptanedioate + H2O <=> Succinate + LL-2,6-Diaminoheptanedioate (R02734, EC 3.5.1.18). Catalysed by succinyl-diaminopimelate desuccinylase: DWB96_01265, DWB96_01580, DWB96_05635.
- meso-2,6-Diaminoheptanedioate <=> L-Lysine. meso-2,6-Diaminoheptanedioate <=> L-Lysine + CO2 (R00451, EC 4.1.1.20). Catalysed by diaminopimelate decarboxylase: lysA (DWB96_07375).
- D-Fructose <=> D-Fructose 1-phosphate. Protein N(pi)-phospho-L-histidine + D-Fructose <=> Protein histidine + D-Fructose 1-phosphate (R03232, EC 2.7.1.202). Catalysed by fructose PTS system EIIBC or EIIC component: DWB96_10735.
- 2,3,4,5-Tetrahydrodipicolinate <=> (2S,4S)-4-Hydroxy-2,3,4,5-tetrahydrodipicolinate. 2,3,4,5-Tetrahydrodipicolinate + NAD+ + H2O <=> (2S,4S)-4-Hydroxy-2,3,4,5-tetrahydrodipicolinate + NADH + H+ (R04198, EC 1.17.1.8). Catalysed by 4-hydroxy-tetrahydrodipicolinate reductase: DWB96_07395.
- 2,3,4,5-Tetrahydrodipicolinate <=> (2S,4S)-4-Hydroxy-2,3,4,5-tetrahydrodipicolinate. 2,3,4,5-Tetrahydrodipicolinate + NADP+ + H2O <=> (2S,4S)-4-Hydroxy-2,3,4,5-tetrahydrodipicolinate + NADPH + H+ (R04199, EC 1.17.1.8). Catalysed by 4-hydroxy-tetrahydrodipicolinate reductase: DWB96_07395.
- 3-Sulfocatechol <=> 2-Hydroxymuconate. 3-Sulfocatechol + Oxygen + H2O <=> 2-Hydroxymuconate + Sulfite (R07795, EC 1.13.11.2). Catalysed by catechol 2,3-dioxygenase: DWB96_02240, DWB96_08425.
- Chloroacetaldehyde <=> Chloroacetic acid. Chloroacetaldehyde + NAD+ + H2O <=> Chloroacetic acid + NADH + H+ (R05286, EC 1.2.1.3). Catalysed by aldehyde dehydrogenase (NAD+): DWB96_02235, DWB96_04065.
- trans-3-Chloroallyl aldehyde <=> trans-3-Chloroacrylic acid. trans-3-Chloroallyl aldehyde + H2O <=> trans-3-Chloroacrylic acid + 2 H+ (R05237, EC 1.2.1.3). Catalysed by aldehyde dehydrogenase (NAD+): DWB96_02235, DWB96_04065.
- cis-3-Chloroallyl aldehyde <=> cis-3-Chloroacrylic acid. cis-3-Chloroallyl aldehyde + H2O <=> cis-3-Chloroacrylic acid + 2 H+ (R05238, EC 1.2.1.3). Catalysed by aldehyde dehydrogenase (NAD+): DWB96_02235, DWB96_04065.
- 3-Vinylcatechol <=> 2-Hydroxy-6-oxoocta-2,4,7-trienoate. 3-Vinylcatechol + Oxygen <=> 2-Hydroxy-6-oxoocta-2,4,7-trienoate (R05404, EC 1.13.11.2). Catalysed by catechol 2,3-dioxygenase: DWB96_02240, DWB96_08425.
- 4-Chlorocatechol <=> 5-Chloro-2-hydroxymuconic semialdehyde. 4-Chlorocatechol + Oxygen <=> 5-Chloro-2-hydroxymuconic semialdehyde (R05406, EC 1.13.11.2). Catalysed by catechol 2,3-dioxygenase: DWB96_02240, DWB96_08425.

[Modules complete in this genome]
- Formaldehyde assimilation, ribulose monophosphate pathway (M00345)
- Pentose phosphate pathway (Pentose phosphate cycle) (M00004)
- Pentose phosphate pathway, oxidative phase, glucose-6P => ribulose-5P (M00006)
- Pentose phosphate pathway, non-oxidative phase, fructose-6P => ribose-5P (M00007)
- Assimilatory sulfate reduction, sulfate => H2S (M00176)
- Phosphate acetyltransferase-acetate kinase pathway, acetyl-CoA => acetate (M00579)
- Pentose phosphate pathway, archaea, fructose-6P => ribose-5P (M00580)

[Related pathways]
- Glycolysis / Gluconeogenesis; Citrate cycle (TCA cycle); Pentose phosphate pathway; Fructose and mannose metabolism; Ascorbate and aldarate metabolism; Purine metabolism; Glycine, serine and threonine metabolism; Lysine biosynthesis; Lysine degradation; Tyrosine metabolism; Phenylalanine metabolism; Benzoate degradation; Inositol phosphate metabolism; Pyruvate metabolism; Dioxin degradation; Xylene degradation; Chloroalkane and chloroalkene degradation; Glyoxylate and dicarboxylate metabolism; Methane metabolism; Carbon fixation by Calvin cycle; Other carbon fixation pathways; Vitamin B6 metabolism; Nicotinate and nicotinamide metabolism; Nitrogen metabolism; Sulfur metabolism
